One subsystem of blankName (QuantitativeBiology/ai-hackathon-humangem), a genome-scale metabolic model of Homo sapiens: 8 reactions and 7 genes.

reaction | equation | compartment | EC | gene rule | PMID
MAR03027 | L-carnitine [cytosol] + malonyl-carnitine [peroxisome] <=> L-carnitine [peroxisome] + malonyl-carnitine [cytosol] | several | - | - | 14598172, 18406340, 6361812, 8132483, 1735445, 1988962, 2351134, 2355017, 7892212
palmitoyl-CoA:L-carnitine O-palmitoyltransferase | CoA + malonyl-carnitine <=> L-carnitine + malonyl-CoA | peroxisome | 2.3.1.21 | CPT1A or CPT1C or CPT1B | 1735445, 1988962, 2355017, 6361812, 7892212
MAR03029 | L-carnitine [cytosol] + O-acetylcarnitine [peroxisome] <=> L-carnitine [peroxisome] + O-acetylcarnitine [cytosol] | several | - | CRAT | 14598172, 1735445, 18406340, 1988962, 2351134, 2355017, 6361812, 7892212, 8132483
Acetyl-CoA:carnitine O-acetyltransferase | CoA + O-acetylcarnitine <=> acetyl-CoA + L-carnitine | peroxisome | 2.3.1.7 | CRAT | 2351134, 12562770, 14598172, 2351134, 6361812, 8132483
MAR03033 | L-carnitine [cytosol] + L-octanoylcarnitine [peroxisome] <=> L-carnitine [peroxisome] + L-octanoylcarnitine [cytosol] | several | - | SLC25A20 or SLC25A29 | 14598172, 18406340, 6361812, 8132483, 1735445, 1988962, 2351134, 2355017, 7892212
Octanoyl-CoA:L-carnitine O-octanoyltransferase | CoA + L-octanoylcarnitine <=> L-carnitine + octanoyl-CoA | peroxisome | 2.3.1.137 | CROT | 1735445, 1988962, 2355017, 6361812, 7892212
MAR03035 | L-carnitine [cytosol] + O-propanoylcarnitine [peroxisome] <=> L-carnitine [peroxisome] + O-propanoylcarnitine [cytosol] | several | - | SLC25A20 or SLC25A29 | -
MAR03037 | CoA + O-propanoylcarnitine <=> L-carnitine + propanoyl-CoA | peroxisome | 2.3.1.137 | CRAT | 2351134, 12562770

Subsystem: Carnitine shuttle (peroxisomal)